Phosphotransferase system (PTS) - Bifidobacterium longum DJO10A
KEGG pathway blj02060
Organism: Bifidobacterium longum DJO10A (Prokaryotes > Bacteria > Actinomycetota > Bifidobacterium)
Projected from a reference pathway through KEGG orthologs, so not all of it need apply to this organism.
Class: Environmental Information Processing > Membrane transport

The phosphoenolpyruvate (PEP)-dependent phosphotransferase system (PTS) is a major mechanism used by bacteria for uptake of carbohydrates, particularly hexoses, hexitols, and disaccharides, where the source of energy is from PEP. The PTS consists of two general components, enzyme I (EI) and histidine phosphocarrier protein (HPr), and of membrane-bound sugar specific permeases (enzymes II). Each enzyme II (EII) complex consists of one or two hydrophobic integral membrane domains (domains C and D) and two hydrophilic domains (domains A and B). EII complexes may exist as distinct proteins or as a single multidomain protein. The PTS catalyzes the uptake of carbohydrates and their conversion into their respective phosphoesters during transport. There are four successive phosphoryl transfers in the PTS. Initial autophosphorylation of EI, using PEP as a substrate, is followed by transfer of the phosphoryl group from EI to HPr. EIIA catalyzes the self-phosphoryl transfer from HPr after which the phosphoryl group is transferred to histidine or cysteine residues of EIIB. The sugar is transported through the membrane-bound EIIC and is phosphorylated by the appropriate sugar-specific EIIB.

## Interactions and regulation (reference wiring, genes placed by orthology)
  ptsA activates ptsH by phosphorylation.
  ptsH activates ptsG by phosphorylation.
  ptsG is linked to Arbutin 6-phosphate/Salicin 6-phosphate (relation type not given).
  Arbutin/Salicin is linked to ptsG (relation type not given).

## Genes
  ptsG (BLD_1757): PTS system IIABC component [K02757; EC 2.7.1.-]
  ptsH (BLD_1215): phosphocarrier protein HPr [K02784]
  ptsA (BLD_1214): PTS system EI component [K08483; EC 2.7.3.9]

## Compounds on the reference map, across all species
Pyruvate; D-Glucose; Ascorbate; Phosphoenolpyruvate; Sucrose; D-Glucose 6-phosphate; D-Fructose; D-Galactose; N-Acetyl-D-glucosamine; D-Mannose; Cellobiose; Maltose; Lactose; D-Mannose 6-phosphate; D-Glucosamine; D-Glucosamine 6-phosphate; N-Acetyl-D-glucosamine 6-phosphate; Mannitol; D-Mannitol 1-phosphate; alpha,alpha'-Trehalose 6-phosphate; Nitrogen; D-Sorbitol; alpha,alpha-Trehalose; D-Fructose 1-phosphate; Sorbitol 6-phosphate; D-Galactose 6-phosphate; N-Acetyl-D-galactosamine; Salicin; Sorbose; Chitobiose; Galactitol; D-Glucoside; D-Galactosamine; N-Acetylmuramate; Sorbose 1-phosphate; Maltose 6'-phosphate; 2-Amino-2-deoxy-D-gluconate; 6-Phospho-beta-D-glucosyl-(1,4)-D-glucose; Lactose 6'-phosphate; Arbutin; Arbutin 6-phosphate; Salicin 6-phosphate; Galactitol 1-phosphate; N-Acetyl-D-galactosamine 6-phosphate; D-Galactosamine 6-phosphate; 2-O-(alpha-D-Mannosyl)-D-glycerate; L-Ascorbate 6-phosphate; Fructoselysine; Fructoselysine 6-phosphate; Sucrose 6-phosphate; N-Acetylmuramic acid 6-phosphate; 2-O-(6-Phospho-alpha-mannosyl)-D-glycerate; D-Glucosaminate-6-phosphate; Glucoselysine; Glucoselysine-6-phosphate; N,N'-Diacetylchitobiose 6'-phosphate
